One subsystem of AGORA2 Bacteroides sp 2 2 4, a genome-scale metabolic model of Bacteroides sp 2 2 4, version 2.01: 9 reactions and 9 genes.

1. 4-hydroxy-tetrahydrodipicolinate synthase
   L-Aspartate 4-semialdehyde + Pyruvate <-> 4-hydroxy-tetrahydrodipicolinate + H2O + H+  (cytosol)
   Genes: 469590.5.5645.peg

2. 4-hydroxy-tetrahydrodipicolinate reductase
   4-hydroxy-tetrahydrodipicolinate + H+ + NADH <-> H2O + NAD+ + 2,3,4,5-Tetrahydrodipicolinate  (cytosol)
   Genes: 469590.5.2875.peg

3. L,L-diaminopimelate aminotransferase, EC 2.6.1.83
   LL-2,6-Diaminoheptanedioate + 2-Oxoglutarate <-> L-glutamate + H2O + H+ + 2,3,4,5-Tetrahydrodipicolinate  (cytosol)
   Genes: 469590.5.peg.3777

4. N-acetyl-L,L-diaminopimelate deacetylase, EC 3.5.1.47
   H2O + N6-Acetyl-LL-2,6-diaminoheptanedioate <-> LL-2,6-Diaminoheptanedioate + Acetate  (cytosol)
   Genes: 469590.5.3778_17.peg

5. diaminopimelate epimerase, EC 5.1.1.7
   LL-2,6-Diaminoheptanedioate <-> meso-2,6-Diaminoheptanedioate  (cytosol)
   Genes: 469590.5.3240.peg

6. dihydrodipicolinate synthase, EC 4.3.3.7
   L-Aspartate 4-semialdehyde + Pyruvate -> 2,3-Dihydrodipicolinate + 2 H2O + H+  (cytosol)
   Genes: 469590.5.peg.5645

7. dihydrodipicolinate reductase (NADPH), EC 1.3.1.26
   2,3-Dihydrodipicolinate + H+ + NADPH -> NADP+ + 2,3,4,5-Tetrahydrodipicolinate  (cytosol)
   Genes: 469590.5.peg.2875

8. L-2-Amino-6-oxopimelate conversion to 2,3,4,5-Tetrahydrodipicolinate (spontaneous)
   L-2-Amino-6-oxopimelate -> H2O + H+ + 2,3,4,5-Tetrahydrodipicolinate  (cytosol)
   Genes: 469590.5.3777_12.peg

9. Lysine 2,3-aminomutase (EC 5.4.3.2)
   L-lysine <-> (3S)-3,6-Diaminohexanoate  (cytosol)
   Genes: 469590.5.peg.1711

Subsystem: Lysine metabolism